pyrimidine deoxyribonucleotides biosynthesis from CTP in Streptococcus sp. C150
Subsystem of Generated by homology with MetaCyc database (JunGeng/Microbiota-D3), a genome-scale metabolic model of Streptococcus sp. C150. It holds 3 reactions and 2 genes.

reaction | equation | compartment | EC | gene rule | PMID
DTMPKI-RXN: thymidylate kinase;dTMP kinase | ATP + dTMP => ADP + dTDP | system | 2.7.4.12, 2.7.4.13, 2.7.4.9 | WP_008533968.1 | -
DTDPKIN-RXN: dTDP kinase | ATP + dTDP => ADP + dTTP | system | 2.7.4.6 | WP_008534737.1 | -
DCDPKIN-RXN: dCDP kinase | ATP + dCDP => ADP + dCTP | system | 2.7.4.6 | WP_008534737.1 | -